AGORA 1.03 Staphylococcus simulans ACS-120-V-Sch1: Vitamin B6 metabolism
Organism: Staphylococcus simulans ACS-120-V-Sch1
10 reactions and 8 genes.

- D-Erythrose 4-phosphate + H2O + NAD+ <=> 4-Phospho-D-erythronate + 2 H+ + NADH in the cytosol. Erythrose 4-phosphate dehydrogenase (EC 1.2.1.72), encoded by 883166.5.peg.2035.
- 4-Phospho-D-erythronate + NAD+ <=> H+ + NADH + 2-Oxo-3-hydroxy-4-phosphobutanoate in the cytosol. Erythronate 4-phosphate (4per) dehydrogenase (EC 1.1.1.290), encoded by 883166.5.peg.1670 or 883166.5.peg.2105.
- L-glutamate(1-) + 2-Oxo-3-hydroxy-4-phosphobutanoate <=> 2-Oxoglutarate + O-Phospho-4-hydroxy-L-threonine in the cytosol. O-Phospho-4-hydroxy-L-threonine:2-oxoglutarate aminotransferase (EC 2.6.1.52), encoded by 883166.5.peg.684.
- H2O + O-Phospho-4-hydroxy-L-threonine => 4-Hydroxy-L-threonine + phosphate in the cytosol. 4-Hydroxy-L-threonine synthase (EC 4.2.3, 4.2.3.1), encoded by g.28050.CDS.978.
- NAD+ + O-Phospho-4-hydroxy-L-threonine <=> 2-Amino-3-oxo-4-phosphonooxybutyrate + H+ + NADH in the cytosol. NAD-dependent threonine 4-phosphate dehydrogenase, encoded by g.28050.CDS.290 or g.28050.CDS.290.
- 2-Amino-3-oxo-4-phosphonooxybutyrate + H+ => 3-Amino-2-oxopropyl phosphate + CO2 in the cytosol. 4-hydroxythreonine-4-phosphate dehydrogenase, encoded by g.28050.CDS.290.
- Glyceraldehyde 3-phosphate + L-glutamine + D-ribulose 5-phosphate(2-) => L-glutamate(1-) + 3 H2O + H+ + phosphate + Pyridoxal 5-phosphate in the cytosol. Pyridoxine biosynthesis glutamine amidotransferase, encoded by 883166.5.peg.1777.
- ATP + Pyridoxamine => ADP + H+ + Pyridoxamine 5-phosphate in the cytosol. Pyridoxamine Kinase (EC 2.7.1.35), encoded by g.28050.CDS.1874.
- ATP + Pyridoxal => ADP + H+ + Pyridoxal 5-phosphate in the cytosol. Pyridoxal Kinase (EC 2.7.1.35), encoded by g.28050.CDS.1874.
- ATP + Pyridoxine => ADP + H+ + Pyridoxine 5-phosphate in the cytosol. Pyridoxine Kinase (EC 2.7.1.35), encoded by g.28050.CDS.1874.